Nicotinate and nicotinamide metabolism in an organism or community that the file does not name
Subsystem of GCF_022132425.1 (pascalaldo/bigg_models_data), a genome-scale metabolic model of an organism or community that the file does not name. It holds 3 reactions and 2 genes.
The model file names no subsystems; reactions are grouped by the subsystem or pathway that their identifiers have in BiGG, VMH, KEGG or MetaCyc, so a group may be only a fragment of its pathway.

1. L-aspartate oxidase, EC 1.4.1.21
   L-Aspartate + Nicotinamide adenine dinucleotide => 2 H+ + Iminoaspartate + Nicotinamide adenine dinucleotide - reduced  (cytosol)
   Genes: CLOINNGCF_022132425_15475

2. L-aspartate oxidase, EC 1.4.1.21
   L-Aspartate + Nicotinamide adenine dinucleotide phosphate => 2 H+ + Iminoaspartate + Nicotinamide adenine dinucleotide phosphate - reduced  (cytosol)
   Genes: CLOINNGCF_022132425_15475

3. NAPRTase (rev), EC 2.4.2.11
   H+ + Nicotinate + 5-Phospho-alpha-D-ribose 1-diphosphate <=> Nicotinate D-ribonucleotide + Diphosphate  (cytosol)
   Genes: CLOINNGCF_022132425_08330